Reactions with no subsystem in Corynebacterium glucuronolyticum ATCC 51867
Subsystem of AGORA 1.03 Corynebacterium glucuronolyticum ATCC 51867, a genome-scale metabolic model of Corynebacterium glucuronolyticum ATCC 51867. It holds 9 reactions and 28 genes.

- ADP [cytosol] + 4 H+ [extracellular space] + phosphate [cytosol] → ATP [cytosol] + H2O [cytosol] + 3 H+ [cytosol]. ATP synthase (four protons for one ATP), encoded by 548477.4.peg.2319 and 548477.4.peg.2320 and 548477.4.peg.2321 and 548477.4.peg.2322 and 548477.4.peg.2323 and 548477.4.peg.2324 and 548477.4.peg.2325 and 548477.4.peg.2326.
- 2 H+ [cytosol] + 0.5 O2 [cytosol] + Ubiquinol-8 [cytosol] → H2O [cytosol] + 2 H+ [extracellular space] + Ubiquinone-8 [cytosol]. cytochrome oxidase bd (ubiquinol-8: 2 protons), encoded by 548477.4.peg.1031 and 548477.4.peg.1032 and 548477.4.peg.1033.
- Reduced ferredoxin + NADP+ ⇌ Oxidized ferredoxin + H+ + NADPH in the cytosol. ferredoxin oxidoreductase, encoded by g.2213.peg.7.
- Hydrogen [cytosol] + 2 H+ [cytosol] + Ubiquinone-8 [cytosol] → 2 H+ [extracellular space] + Ubiquinol-8 [cytosol]. hydrogenase (ubiquinone-8: 2 protons), encoded by g.2213.peg.1342 and g.2213.peg.1521.
- 2-Demethylmenaquinone 8 + Hydrogen → 2-Demethylmenaquinol 8 in the cytosol. Hydrogenase (Demethylmenaquinone-8: 2 protons) (EC 1.18.99.1), encoded by g.2213.peg.1521 and g.2213.peg.1342.
- 4.5 H+ [cytosol] + NADH [cytosol] + Ubiquinone-8 [cytosol] → 3.5 H+ [extracellular space] + NAD+ [cytosol] + Ubiquinol-8 [cytosol]. NADH dehydrogenase (ubiquinone-8 & 3.5 protons) (EC 1.6.5.3), encoded by g.2213.peg.61 and g.2213.peg.862 and g.2213.peg.602 and g.2213.peg.222 and g.2213.peg.178 and g.2213.peg.245 and g.2213.peg.722 and g.2213.peg.406 and g.2213.peg.441 and g.2213.peg.6 and g.2213.peg.754 and g.2213.peg.560 and g.2213.peg.907 and g.2213.peg.839.
- 2 H+ [cytosol] + Menaquinol 8 [cytosol] + 0.5 O2 [cytosol] → H2O [cytosol] + 2 H+ [extracellular space] + Menaquinone 8 [cytosol]. cytochrome oxidase bd (menaquinol-8: 2 protons), encoded by 548477.4.peg.1031 and 548477.4.peg.1032 and 548477.4.peg.1033.
- Hydrogen [cytosol] + 2 H+ [cytosol] + Menaquinone 8 [cytosol] → 2 H+ [extracellular space] + Menaquinol 8 [cytosol]. Hydrogenase (menaquinone8: 2 protons), encoded by g.2213.peg.1521 and g.2213.peg.1342.
- 0.0079397 10-Formyltetrahydrofolate + 0.0079397 2-Demethylmenaquinone 8 + 0.0079397 5-Methyltetrahydrofolate + 0.0079397 acyl carrier protein + 0.0018061 Peptidoglycan polymer (n subunits) + 0.0079397 Adenosylcobalamin + 0.0018061 Anteisoheptadecanoyllipoteichoic acid (n=24), linked, unsubstituted + 0.0018061 Anteisoheptadecanoyllipoteichoic acid (n=24), linked, N-acetyl-D-glucosamine + 0.0018061 Anteisoheptadecanoyllipoteichoic acid (n=24), linked, D-alanine substituted + 0.0018061 Anteisoheptadecanoyllipoteichoic acid (n=24), linked, glucose substituted + 0.26756 L-alanine + 0.0079397 S-Adenosyl-L-methionine + 0.1934 L-argininium(1+) + 0.14833 L-asparagine + 0.14833 L-aspartate(1-) + 41.2914 ATP + 0.0079397 calcium(2+) + 0.0079397 Chloride + 0.0085871 cardiolipin (tetraoctadecanoyl, n-C18:0) + 0.0085871 cardiolipin (14-methyl-hexadecanoyl, anteiso-C17) + 0.0085871 cardiolipin (15-methyl-hexadecanoyl, iso-C17) + 0.0079397 CoA + 0.0079397 Co2+ + 0.026124 CTP + 0.0079397 Cu2+ + 0.056954 L-cysteine + 0.011111 dATP + 0.01576 dCTP + 0.01576 dGTP + DNA replication + 0.011111 dTTP + 0.0079397 FAD + 0.0079397 Fe2+ + 0.0079397 Fe3+ + 0.26101 L-glutamine + 0.26101 L-glutamate(1-) + 0.40933 Glycine + 0.0018061 glycerol teichoic acid (n=45), linked, unsubstituted + 0.0018061 glycerol teichoic acid (n=45), linked, D-ala substituted + 0.0018061 glycerol teichoic acid (n=45), linked, glucose substituted + 0.0079397 Reduced glutathione + 0.042403 GTP + 41.257 H+ + 0.081948 L-histidine + 0.0018061 Isoheptadecanoyllipoteichoic acid (n=24), linked, unsubstituted + 0.0018061 Isoheptadecanoyllipoteichoic acid (n=24), linked, N-acetyl-D-glucosamine + 0.0018061 Isoheptadecanoyllipoteichoic acid (n=24), linked, D-alanine substituted + 0.0018061 Isoheptadecanoyllipoteichoic acid (n=24), linked, glucose substituted + 0.27043 L-isoleucine + 0.0079397 potassium + 0.34746 L-leucine + 0.3237 L-lysinium(1+) + 0.1135 L-methionine + 0.0079397 magnesium + 0.0079397 Mn2+ + 0.0079397 Menaquinone 8 + 0.0079397 NAD+ + 0.0079397 NADP+ + 0.0085871 phosphatidylethanolamine (dioctadecanoyl, n-C18:0) + 0.0085871 Phosphatidylethanolamine (14-methyl-hexadecanoyl, anteiso-C17) + 0.0085871 Phosphatidylethanolamine (15-methyl-hexadecanoyl, iso-C17) + 0.0085871 Phosphatidylglycerol (dioctadecanoyl, n-C18:0) + 0.0085871 Phosphatidylglycerol (14-methyl-hexadecanoyl, anteiso-C17) + 0.0085871 Phosphatidylglycerol (15-methyl-hexadecanoyl, iso-C17) + 0.17619 L-phenylalanine + 0.0079397 Protoheme + 0.16103 L-proline + Protein biosynthesis + 0.0079397 Putrescine + 0.0079397 Pyridoxal 5-phosphate + 0.0079397 Ubiquinone-8 + 0.0079397 Riboflavin + RNA transcription + 0.21675 L-serine + 0.0079397 Siroheme + 0.0079397 sulfate + 0.0079397 Spermidine + 0.0018061 Stearoyllipoteichoic acid (n=24), linked, unsubstituted + 0.0018061 Stearoyllipoteichoic acid (n=24), linked, N-acetyl-D-glucosamine + 0.0018061 Stearoyllipoteichoic acid (n=24), linked, D-alanine substituted + 0.0018061 Stearoyllipoteichoic acid (n=24), linked, glucose substituted + 0.0018061 minor teichoic acid (acetylgalactosamine glucose phosphate, n=30) + 0.0079397 5,6,7,8-Tetrahydrofolate + 0.0079397 Thiamine diphosphate + 0.18684 L-threonine + 0.054496 L-tryptophan + 0.11104 L-tyrosine + 0.0018061 Undecaprenyl diphosphate + 0.028225 UTP + 0.30772 L-valine + 0.0079397 Zinc → 0.0072242 Peptidoglycan polymer (n-1 subunits) + 41.257 ADP + 0.0079397 apoprotein + Produced biomass + 0.0079397 Cobinamide + 0.0079397 5,6-Dimethylbenzimidazole + 45.354 H2O + 41.2491 phosphate + 0.18489 Diphosphate in the cytosol. biomass226, no gene assigned.